Cofactor and Prosthetic Group Biosynthesis in an organism or community that the file does not name
Subsystem of SRR9205684.asm1 (Gibbons-Lab/2021_microbiome_course_data), a genome-scale metabolic model of an organism or community that the file does not name. It holds 123 reactions and 102 genes.
The model file names no subsystems; reactions are grouped by the subsystem or pathway that their identifiers have in BiGG, VMH, KEGG or MetaCyc, so a group may be only a fragment of its pathway.

1. 4-amino-4-deoxychorismate synthase (ADCS), EC 2.6.1.85
   Chorismate + L-Glutamine => 4-amino-4-deoxychorismate + L-Glutamate  (cytosol)
   Genes: k141_20_58 or k141_20_59 or (k141_20_58 and k141_20_59) or (k141_20_59 and k141_31_81)

2. 4-aminobenzoate synthase (ADCL), EC 4.1.3.38
   4-amino-4-deoxychorismate => 4-Aminobenzoate + H+ + Pyruvate  (cytosol)
   Genes: k141_20_98 or k141_31_81

3. Dihydropteroate synthase (DHPS2), EC 2.5.1.15
   4-Aminobenzoate + 6-hydroxymethyl-dihydropterin pyrophosphate => Dihydropteroate + Diphosphate  (cytosol)
   Genes: k141_66_217

4. Dihydrofolate synthase (DHFS), EC 6.3.2.12, 6.3.2.17
   ATP + Dihydropteroate + L-Glutamate => ADP + 7,8-Dihydrofolate + H+ + Phosphate  (cytosol)
   Genes: k141_21_14

5. Dihydrofolate reductase (DHFR), EC 1.5.1.3
   7,8-Dihydrofolate + H+ + Nicotinamide adenine dinucleotide phosphate - reduced <=> Nicotinamide adenine dinucleotide phosphate + 5,6,7,8-Tetrahydrofolate  (cytosol)
   Genes: k141_46_85 or k141_46_86 or k141_83_20

6. 1-deoxy-D-xylulose 5-phosphate synthase (DXPS), EC 2.2.1.7
   Glyceraldehyde 3-phosphate + H+ + Pyruvate => CO2 + 1-deoxy-D-xylulose 5-phosphate  (cytosol)
   Genes: k141_131_48

7. 1-deoxy-D-xylulose reductoisomerase (DXPRIi), EC 1.1.1.267
   1-deoxy-D-xylulose 5-phosphate + H+ + Nicotinamide adenine dinucleotide phosphate - reduced => 2-C-methyl-D-erythritol 4-phosphate + Nicotinamide adenine dinucleotide phosphate  (cytosol)
   Genes: k141_46_54

8. 2-C-methyl-D-erythritol 4-phosphate cytidylyltransferase (MEPCT), EC 2.7.7.60
   2-C-methyl-D-erythritol 4-phosphate + CTP + H+ => 4-(cytidine 5'-diphospho)-2-C-methyl-D-erythritol + Diphosphate  (cytosol)
   Genes: k141_72_101 or k141_95_7

9. 4-(cytidine 5'-diphospho)-2-C-methyl-D-erythritol kinase (CDPMEK), EC 2.7.1.148
   4-(cytidine 5'-diphospho)-2-C-methyl-D-erythritol + ATP => 2-phospho-4-(cytidine 5'-diphospho)-2-C-methyl-D-erythritol + ADP + H+  (cytosol)
   Genes: k141_1_31

10. 2-C-methyl-D-erythritol 2,4-cyclodiphosphate synthase (MECDPS), EC 4.6.1.12
   2-phospho-4-(cytidine 5'-diphospho)-2-C-methyl-D-erythritol => 2-C-methyl-D-erythritol 2,4-cyclodiphosphate + CMP  (cytosol)
   Genes: k141_72_101

11. 2C-methyl-D-erythritol 2,4 cyclodiphosphate dehydratase (MECDPDH2)
   2-C-methyl-D-erythritol 2,4-cyclodiphosphate + Nicotinamide adenine dinucleotide - reduced => 1-hydroxy-2-methyl-2-(E)-butenyl 4-diphosphate + H2O + Nicotinamide adenine dinucleotide  (cytosol)
   Genes: k141_115_224

12. 1-hydroxy-2-methyl-2-(E)-butenyl 4-diphosphate reductase (dmpp) (DMPPS), EC 1.17.1.2
   1-hydroxy-2-methyl-2-(E)-butenyl 4-diphosphate + H+ + Nicotinamide adenine dinucleotide - reduced => Dimethylallyl diphosphate + H2O + Nicotinamide adenine dinucleotide  (cytosol)
   Genes: k141_152_49 or k141_46_100

13. Dimethylallyltranstransferase (DMATT), EC 2.5.1.1
   Dimethylallyl diphosphate + Isopentenyl diphosphate => Geranyl diphosphate + Diphosphate  (cytosol)
   Genes: k141_111_9 or k141_46_96

14. Geranyltranstransferase (GRTT), EC 2.5.1.10
   Geranyl diphosphate + Isopentenyl diphosphate => Farnesyl diphosphate + Diphosphate  (cytosol)
   Genes: k141_111_9 or k141_46_96 or k141_66_177

15. Octaprenyl pyrophosphate synthase (OCTDPS), EC 2.5.1.90
   Farnesyl diphosphate + 5 Isopentenyl diphosphate => All-trans-Octaprenyl diphosphate + 5 Diphosphate  (cytosol)
   Genes: k141_111_9

16. 1,4-dihydroxy-2-naphthoate octaprenyltransferase (DHNAOT4), EC 2.5.1.74
   1,4-Dihydroxy-2-naphthoate + H+ + All-trans-Octaprenyl diphosphate => 2-Demethylmenaquinol 8 + CO2 + Diphosphate  (cytosol)
   Genes: k141_46_66

17. S-adenosylmethione:2-demthylmenaquinole methyltransferase (menaquinone 8) (AMMQLT8), EC 2.1.1.163
   2-Demethylmenaquinol 8 + S-Adenosyl-L-methionine => S-Adenosyl-L-homocysteine + H+ + Menaquinol 8  (cytosol)
   Genes: k141_94_55

18. Undecaprenyl diphosphate synthase (UDCPDPS), EC 2.5.1.31
   Farnesyl diphosphate + 8 Isopentenyl diphosphate + H+ => 8 Diphosphate + Undecaprenyl diphosphate  (cytosol)
   Genes: k141_66_177 or (k141_111_9 and k141_66_177)

19. 1-hydroxy-2-methyl-2-(E)-butenyl 4-diphosphate reductase (ipdp) (IPDPS), EC 1.17.1.2
   1-hydroxy-2-methyl-2-(E)-butenyl 4-diphosphate + H+ + Nicotinamide adenine dinucleotide - reduced => H2O + Isopentenyl diphosphate + Nicotinamide adenine dinucleotide  (cytosol)
   Genes: k141_152_49

20. Pyridoxine 5'-phosphate synthase (PDX5PS)
   1-deoxy-D-xylulose 5-phosphate + Nicotinamide adenine dinucleotide + O-Phospho-4-hydroxy-L-threonine => CO2 + 2 H2O + H+ + Nicotinamide adenine dinucleotide - reduced + Pyridoxine 5'-phosphate + Phosphate  (cytosol)
   Genes: k141_138_28 or k141_95_2 or (k141_138_28 and k141_95_2)

21. Pyridoxine 5'-phosphate oxidase (PDX5POi), EC 1.4.3.5
   O2 + Pyridoxine 5'-phosphate => Hydrogen peroxide + Pyridoxal 5'-phosphate  (cytosol)
   Genes: k141_100_38

22. D-alanine transaminase (ALATA_D2)
   D-Alanine + Pyridoxal 5'-phosphate => Pyridoxamine 5'-phosphate + Pyruvate  (cytosol)
   Genes: k141_31_1

23. Pyridoxamine 5'-phosphate oxidase (PYAM5PO), EC 1.4.3.5
   H2O + O2 + Pyridoxamine 5'-phosphate => Hydrogen peroxide + Ammonium + Pyridoxal 5'-phosphate  (cytosol)
   Genes: k141_100_38

24. Alanine transaminase (ALATA_L2)
   L-Alanine + Pyridoxal 5'-phosphate => Pyridoxamine 5'-phosphate + Pyruvate  (cytosol)
   Genes: k141_31_1

25. Pyridoxal 5-phosphate phosphatase (PYDXPP), EC 3.1.3.74
   H2O + Pyridoxal 5'-phosphate => Phosphate + Pyridoxal  (cytosol)
   Genes: k141_47_173

26. Pyridoxal kinase (PYDXK), EC 2.7.1.35
   ATP + Pyridoxal => ADP + H+ + Pyridoxal 5'-phosphate  (cytosol)
   Genes: k141_31_100

27. Pyridoxine 5-phosphate phosphatase (PDXPP), EC 3.1.3.74
   H2O + Pyridoxine 5'-phosphate => Phosphate + Pyridoxine  (cytosol)
   Genes: k141_47_173

28. Pyridoxine kinase (PYDXNK), EC 2.7.1.35
   ATP + Pyridoxine => ADP + H+ + Pyridoxine 5'-phosphate  (cytosol)
   Genes: k141_138_79 or k141_31_100

29. Thiazole phosphate synthesis (THZPSN)
   ATP + L-Cysteine + 1-deoxy-D-xylulose 5-phosphate + L-Tyrosine => 4-Hydroxy-benzyl alcohol + 4-Methyl-5-(2-phosphoethyl)-thiazole + L-Alanine + AMP + CO2 + H2O + H+ + Diphosphate  (cytosol)
   Genes: k141_140_166 or k141_92_36 or k141_97_128 or k141_97_132 or (k141_92_36 and k141_97_128) or (k141_92_36 and k141_97_132) or (k141_97_128 and k141_97_131 and k141_97_132) or (k141_97_126 and k141_97_128 and k141_97_131 and k141_97_132)

30. Thiamine-phosphate diphosphorylase (TMPPP), EC 2.5.1.3
   2-Methyl-4-amino-5-hydroxymethylpyrimidine diphosphate + 4-Methyl-5-(2-phosphoethyl)-thiazole + H+ => Diphosphate + Thiamin monophosphate  (cytosol)
   Genes: k141_31_100 or k141_97_127

31. Thiamine-phosphate kinase (TMPK), EC 2.7.4.16
   ATP + Thiamin monophosphate => ADP + Thiamine diphosphate  (cytosol)
   Genes: k141_117_5

32. 2-oxoglutarate decarboxylase (OXGDC2), EC 4.1.1.71
   2-Oxoglutarate + H+ + Thiamine diphosphate => CO2 + Succinate semialdehyde-thiamin diphosphate anion  (cytosol)
   Genes: k141_47_171

33. 2-succinyl-6-hydroxy-2,4-cyclohexadiene 1-carboxylate synthase (SHCHCS2)
   Isochorismate + Succinate semialdehyde-thiamin diphosphate anion => 2-Succinyl-6-hydroxy-2,4-cyclohexadiene-1-carboxylate + Pyruvate + Thiamine diphosphate  (cytosol)
   Genes: k141_47_171

34. O-succinylbenzoate-CoA synthase (SUCBZS), EC 4.2.1.113
   2-Succinyl-6-hydroxy-2,4-cyclohexadiene-1-carboxylate => H2O + O-Succinylbenzoate  (cytosol)

35. O-succinylbenzoate-CoA ligase (SUCBZL), EC 6.2.1.26
   ATP + Coenzyme A + O-Succinylbenzoate => AMP + Diphosphate + O-Succinylbenzoyl-CoA  (cytosol)
   Genes: k141_115_170

36. 1,4-dihydroxy-2-napthoyl-CoA synthase (DHNCOAS)
   H+ + O-Succinylbenzoyl-CoA => 1,4-dihydroxy-2-napthoyl-CoA + H2O  (cytosol)
   Genes: k141_47_170

37. 1,4-dihydroxy-2-napthoyl-CoA thioesterase (DHNCOAT)
   1,4-dihydroxy-2-napthoyl-CoA + H2O => Coenzyme A + 1,4-Dihydroxy-2-naphthoate + H+  (cytosol)
   Genes: k141_47_173

38. Naphthoate synthase (NPHS), EC 4.1.3.36
   O-Succinylbenzoyl-CoA => Coenzyme A + 1,4-Dihydroxy-2-naphthoate  (cytosol)
   Genes: k141_47_170

39. Thiamin pyrophosphatase (TDP), EC 3.6.1.-, 3.6.1.15
   H2O + Thiamine diphosphate => H+ + Phosphate + Thiamin monophosphate  (cytosol)
   Genes: k141_111_113

40. 8-amino-7-oxononanoate synthase (AOXSr), EC 2.3.1.47
   L-Alanine + H+ + Pimeloyl-CoA <=> 8-Amino-7-oxononanoate + CO2 + Coenzyme A  (cytosol)
   Genes: k141_96_32 or k141_97_4

41. Adenosylmethionine-8-amino-7-oxononanoate transaminase (AMAOTr), EC 2.6.1.62
   8-Amino-7-oxononanoate + S-Adenosyl-L-methionine <=> S-Adenosyl-4-methylthio-2-oxobutanoate + 7,8-Diaminononanoate  (cytosol)
   Genes: k141_96_33

42. Dethiobiotin synthase (DBTS), EC 6.3.3.3
   ATP + CO2 + 7,8-Diaminononanoate => ADP + Dethiobiotin + 3 H+ + Phosphate  (cytosol)
   Genes: k141_96_29

43. Biotin synthase (ala-L producing) (BTS2)
   L-Cysteine + Dethiobiotin <=> L-Alanine + Biotin + 2 H+  (cytosol)
   Genes: k141_96_33

44. Biotin synthase (BTS3r), EC 2.8.1.6
   Dethiobiotin + 2 Sulfur <=> Biotin + Hydrogen sulfide  (cytosol)
   Genes: k141_140_165 or k141_96_33

45. Biotin synthase (BTS4), EC 2.8.1.6
   S-Adenosyl-L-methionine + Dethiobiotin + Sulfur => Biotin + 5'-Deoxyadenosine + H+ + L-Methionine  (cytosol)
   Genes: k141_96_33

46. 5'-deoxyadenosine nuclosidase (5DOAN)
   5'-Deoxyadenosine + H2O => 5'-deoxyribose + Adenine  (cytosol)

47. DTBTST
   2 S-Adenosyl-L-methionine + Dethiobiotin + Sulfur => Biotin + 2 5'-Deoxyadenosine + 2 L-Methionine  (cytosol)
   Genes: k141_96_33

48. Glutamyl-tRNA synthetase (GLUTRS), EC 6.1.1.17, 6.1.1.24
   ATP + L-Glutamate + TRNA (Glu) => AMP + L-Glutamyl-tRNA(Glu) + Diphosphate  (cytosol)
   Genes: k141_11_15 or k141_78_91

49. Glutamyl-tRNA reductase (GLUTRR), EC 1.2.1.70
   L-Glutamyl-tRNA(Glu) + H+ + Nicotinamide adenine dinucleotide phosphate - reduced => L-Glutamate 1-semialdehyde + Nicotinamide adenine dinucleotide phosphate + TRNA (Glu)  (cytosol)

50. Glutamate-1-semialdehyde aminotransferase (G1SAT), EC 5.4.3.8
   L-Glutamate 1-semialdehyde <=> 5-Amino-4-oxopentanoate  (cytosol)

51. Porphobilinogen synthase (PPBNGS), EC 4.2.1.24
   2 5-Amino-4-oxopentanoate => 2 H2O + H+ + Porphobilinogen  (cytosol)

52. Hydroxymethylbilane synthase (HMBS), EC 2.5.1.61, 4.3.1.8
   H2O + 4 Porphobilinogen => Hydroxymethylbilane + 4 Ammonium  (cytosol)

53. Uroporphyrinogen-III synthase (UPP3S), EC 4.2.1.75
   Hydroxymethylbilane => H2O + Uroporphyrinogen III  (cytosol)

54. Uroporphyrinogen methyltransferase (UPP3MT), EC 2.1.1.107
   2 S-Adenosyl-L-methionine + Uroporphyrinogen III => 2 S-Adenosyl-L-homocysteine + Dihydrosirohydrochlorin + H+  (cytosol)
   Genes: k141_134_44

55. Sirohydrochlorin dehydrogenase (NAD) (SHCHD2), EC 1.3.1.76
   Dihydrosirohydrochlorin + Nicotinamide adenine dinucleotide => H+ + Nicotinamide adenine dinucleotide - reduced + Sirohydrochlorin  (cytosol)
   Genes: k141_134_44

56. Sirohydrochlorin ferrochelatase (SHCHF), EC 4.99.1.4
   Fe2+ + Sirohydrochlorin => 3 H+ + Siroheme  (cytosol)
   Genes: k141_134_44

57. Uroporphyrinogen decarboxylase (uroporphyrinogen III) (UPPDC1), EC 4.1.1.37
   4 H+ + Uroporphyrinogen III => 4 CO2 + Coproporphyrinogen III  (cytosol)
   Genes: k141_94_130

58. Coproporphyrinogen oxidase (O2 required) (CPPPGO), EC 1.3.3.3
   Coproporphyrinogen III + 2 H+ + O2 => 2 CO2 + 2 H2O + Protoporphyrinogen IX  (cytosol)
   Genes: k141_95_49

59. Protoporphyrinogen oxidase (aerobic) (PPPGO), EC 1.3.3.4
   1.5 O2 + Protoporphyrinogen IX => 3 H2O + Protoporphyrin  (cytosol)
   Genes: k141_66_173

60. Ferrochelatase (FCLT), EC 4.99.1.1
   Fe2+ + Protoporphyrin => 2 H+ + Protoheme  (cytosol)

61. Oxygen Independent coproporphyrinogen-III oxidase (CPPPGO2), EC 1.3.98.3, 1.3.99.22
   2 S-Adenosyl-L-methionine + Coproporphyrinogen III => 2 CO2 + 2 5'-Deoxyadenosine + 2 L-Methionine + Protoporphyrinogen IX  (cytosol)
   Genes: k141_95_49

62. O-Phospho-4-hydroxy-L-threonine:2-oxoglutarate aminotransferase (OHPBAT), EC 2.6.1.52
   L-Glutamate + 2-Oxo-3-hydroxy-4-phosphobutanoate <=> 2-Oxoglutarate + O-Phospho-4-hydroxy-L-threonine  (cytosol)
   Genes: k141_73_22

63. 2-succinyl-5-enolpyruvyl-6-hydroxy-3-cyclohexene-1-carboxylate synthase (SEPHCHCS), EC 2.2.1.9
   2-Oxoglutarate + H+ + Isochorismate => 2-succinyl-5-enolpyruvyl-6-hydroxy-3-cyclohexene-1-carboxylate + CO2  (cytosol)
   Genes: k141_47_171

64. 2-succinyl-6-hydroxy-2,4-cyclohexadiene 1-carboxylate synthase (SHCHCS3), EC 4.2.99.20
   2-succinyl-5-enolpyruvyl-6-hydroxy-3-cyclohexene-1-carboxylate => 2-Succinyl-6-hydroxy-2,4-cyclohexadiene-1-carboxylate + Pyruvate  (cytosol)
   Genes: k141_47_171

65. 4-Hydroxy-L-threonine synthase (4HTHRS), EC 4.2.3.1
   H2O + O-Phospho-4-hydroxy-L-threonine => 4-Hydroxy-L-threonine + Phosphate  (cytosol)
   Genes: k141_66_30

66. 4-Hydroxy-L-threonine kinase (4HTHRK), EC 2.7.1
   4-Hydroxy-L-threonine + ATP => ADP + H+ + O-Phospho-4-hydroxy-L-threonine  (cytosol)

67. S-adenosylmethione:2-demethylmenaquinone methyltransferase (AMMQT8_2)
   2-Demethylmenaquinone 8 + S-Adenosyl-L-methionine => S-Adenosyl-L-homocysteine + H+ + Menaquinone 8  (cytosol)
   Genes: k141_94_55

68. L-aspartate oxidase (ASPO4)
   L-Aspartate + Menaquinone 8 => H+ + Iminoaspartate + Menaquinol 8  (cytosol)
   Genes: k141_111_92

69. Quinolinate synthase (QULNS), EC 2.5.1.72
   Dihydroxyacetone phosphate + Iminoaspartate => 2 H2O + Phosphate + Quinolinate  (cytosol)
   Genes: k141_111_112

70. Nicotinate-nucleotide diphosphorylase (carboxylating) (NNDPR), EC 2.4.2.19
   2 H+ + 5-Phospho-alpha-D-ribose 1-diphosphate + Quinolinate => CO2 + Nicotinate D-ribonucleotide + Diphosphate  (cytosol)
   Genes: k141_100_54

71. 4-amino-2-methyl-5-phosphomethylpyrimidine synthetase (AMPMS2)
   5-amino-1-(5-phospho-D-ribosyl)imidazole + H2O + Nicotinamide adenine dinucleotide => 4-Amino-2-methyl-5-phosphomethylpyrimidine + 2 Formate + 3 H+ + Nicotinamide adenine dinucleotide - reduced  (cytosol)
   Genes: k141_97_129

72. Phosphomethylpyrimidine kinase (PMPK), EC 2.7.4.7
   4-Amino-2-methyl-5-phosphomethylpyrimidine + ATP => 2-Methyl-4-amino-5-hydroxymethylpyrimidine diphosphate + ADP  (cytosol)
   Genes: k141_138_79 or k141_31_100

73. Aspartate 1-decarboxylase (ASP1DC), EC 4.1.1.11, 4.1.1.15
   L-Aspartate + H+ => Beta-Alanine + CO2  (cytosol)
   Genes: k141_152_94 or k141_66_98

74. Pantothenate synthase (PANTS), EC 6.3.2.1
   Beta-Alanine + ATP + (R)-Pantoate => AMP + H+ + (R)-Pantothenate + Diphosphate  (cytosol)
   Genes: k141_152_95

75. L-aspartate oxidase (ASPO3)
   L-Aspartate + Ubiquinone-8 => H+ + Iminoaspartate + Ubiquinol-8  (cytosol)
   Genes: k141_111_92

76. L-aspartate oxidase (ASPO5), EC 1.5.99
   L-Aspartate + Fumarate => H+ + Iminoaspartate + Succinate  (cytosol)
   Genes: k141_111_92

77. L-aspartate oxidase (ASPO6), EC 1.4.3.16
   L-Aspartate + O2 => Hydrogen peroxide + H+ + Iminoaspartate  (cytosol)
   Genes: k141_111_92

78. 6-carboxyhexanoate-CoA ligase (CHCOAL), EC 6.2.1.14
   ATP + Coenzyme A + Pimelate => AMP + Pimeloyl-CoA + Diphosphate  (cytosol)

79. 3,4-Dihydroxy-2-butanone-4-phosphate synthase (DB4PS), EC 4.1.99.12
   D-Ribulose 5-phosphate => 3,4-dihydroxy-2-butanone 4-phosphate + Formate  (cytosol)
   Genes: k141_66_46

80. Riboflavin synthase (RBFSa), EC 2.5.1.78, 2.5.1.9
   4-(1-D-Ribitylamino)-5-aminouracil + 3,4-dihydroxy-2-butanone 4-phosphate => 6,7-Dimethyl-8-(1-D-ribityl)lumazine + 2 H2O + Phosphate  (cytosol)
   Genes: k141_11_21 or k141_94_42 or (k141_11_21 and k141_94_42)

81. Riboflavin synthase (RBFSb), EC 2.5.1.9
   2 6,7-Dimethyl-8-(1-D-ribityl)lumazine => 4-(1-D-Ribitylamino)-5-aminouracil + Riboflavin C17H20N4O6  (cytosol)
   Genes: k141_11_21 or k141_94_42 or (k141_11_21 and k141_94_42)

82. Riboflavin kinase (RBFK), EC 2.7.1.26
   ATP + Riboflavin C17H20N4O6 => ADP + FMN C17H19N4O9P + H+  (cytosol)
   Genes: k141_115_237

83. FMN adenylyltransferase (FMNAT), EC 2.7.7.2
   ATP + FMN C17H19N4O9P + H+ => Flavin adenine dinucleotide oxidized + Diphosphate  (cytosol)
   Genes: k141_115_237

84. FMN reductase (FMNRx2), EC 1.5.1.-, 1.5.1.38, 1.5.1.39
   FMN C17H19N4O9P + H+ + Nicotinamide adenine dinucleotide phosphate - reduced => Reduced FMN + Nicotinamide adenine dinucleotide phosphate  (cytosol)
   Genes: k141_136_70 or k141_73_60

85. 2 3 dihydroxybenzoylserine hydrolase (DHBSH_1)
   2,3-dihydroxybenzoylserine + H2O => 2,3-Dihydroxybenzoate + L-Serine  (cytosol)

86. 2,3-dihydro-2,3-dihydroxybenzoate dehydrogenase (DHBD), EC 1.3.1.28
   2,3-Dihydro-2,3-dihydroxybenzoate + Nicotinamide adenine dinucleotide <=> 2,3-Dihydroxybenzoate + H+ + Nicotinamide adenine dinucleotide - reduced  (cytosol)
   Genes: k141_46_5 or k141_83_20 or k141_96_49

87. 1-Deoxy-D-xylulose kinase (DXYLK), EC 2.7.1
   ATP + 1-deoxy-D-xylulose => ADP + 1-deoxy-D-xylulose 5-phosphate + H+  (cytosol)
   Genes: k141_31_110

88. Erythrose 4-phosphate dehydrogenase (E4PD), EC 1.2.1.72
   D-Erythrose 4-phosphate + H2O + Nicotinamide adenine dinucleotide <=> 4-Phospho-D-erythronate + 2 H+ + Nicotinamide adenine dinucleotide - reduced  (cytosol)
   Genes: k141_94_24

89. Erythronate 4-phosphate (4per) dehydrogenase (PERD), EC 1.1.1.290
   4-Phospho-D-erythronate + Nicotinamide adenine dinucleotide <=> H+ + Nicotinamide adenine dinucleotide - reduced + 2-Oxo-3-hydroxy-4-phosphobutanoate  (cytosol)
   Genes: k141_100_40 or k141_92_136

90. GDP diphosphokinase (GDPDPK), EC 2.7.6.5
   ATP + GDP => AMP + H+ + Guanosine 3',5'-bis(diphosphate)  (cytosol)
   Genes: k141_131_108 or k141_84_5

91. Guanosine-3',5'-bis(diphosphate) 3'-diphosphatase (PPGPPDP), EC 3.1.7.2
   H2O + Guanosine 3',5'-bis(diphosphate) => GDP + Diphosphate  (cytosol)
   Genes: k141_131_108 or k141_152_42

92. Glutathione oxidoreductase (GTHOr), EC 1.8.1.7
   Oxidized glutathione + H+ + Nicotinamide adenine dinucleotide phosphate - reduced <=> 2 Reduced glutathione + Nicotinamide adenine dinucleotide phosphate  (cytosol)
   Genes: k141_66_62 or k141_96_217

93. GTP cyclohydrolase I (GTPCI), EC 3.5.4.16
   GTP + H2O => 2-Amino-4-hydroxy-6-(erythro-1,2,3-trihydroxypropyl)dihydropteridine triphosphate + Formate + H+  (cytosol)
   Genes: k141_95_15

94. Dihydroneopterin triphosphate pyrophosphatase (DNTPPA), EC 3.6.1.67
   2-Amino-4-hydroxy-6-(erythro-1,2,3-trihydroxypropyl)dihydropteridine triphosphate + H2O => Dihydroneopterin monophosphate + H+ + Diphosphate  (cytosol)
   Genes: k141_115_203 or k141_72_16 or k141_73_41

95. Dihydroneopterin monophosphate dephosphorylase (DNMPPA), EC 3.6.1.-
   Dihydroneopterin monophosphate + H2O => Dihydroneopterin + Phosphate  (cytosol)
   Genes: k141_66_197 or k141_72_16 or k141_73_41

96. Dihydroneopterin aldolase reversible (DHNPA2r), EC 4.1.2.25
   Dihydroneopterin <=> 6-hydroxymethyl dihydropterin + Glycolaldehyde  (cytosol)
   Genes: k141_44_18 or k141_95_69

97. 6-hydroxymethyl-dihydropterin pyrophosphokinase (HPPK2), EC 2.7.6.3
   6-hydroxymethyl dihydropterin + ATP => 6-hydroxymethyl-dihydropterin pyrophosphate + AMP + H+  (cytosol)
   Genes: k141_111_40

98. GTP cyclohydrolase II (25drapp) (GTPCII2), EC 3.5.4.25
   GTP + 3 H2O => 2,5-Diamino-6-(ribosylamino)-4-(3H)-pyrimidinone 5'-phosphate + Formate + 2 H+ + Diphosphate  (cytosol)
   Genes: k141_66_46

99. Diaminohydroxyphosphoribosylaminopryrimidine deaminase (25drapp) (DHPPDA2), EC 3.5.4.26
   2,5-Diamino-6-(ribosylamino)-4-(3H)-pyrimidinone 5'-phosphate + H2O + H+ => 5-Amino-6-(5'-phosphoribosylamino)uracil + Ammonium  (cytosol)
   Genes: k141_66_174

100. 5-amino-6-(5-phosphoribosylamino)uracil reductase (APRAUR), EC 1.1.1.193
   5-Amino-6-(5'-phosphoribosylamino)uracil + H+ + Nicotinamide adenine dinucleotide phosphate - reduced => 5-Amino-6-(5'-phosphoribitylamino)uracil + Nicotinamide adenine dinucleotide phosphate  (cytosol)
   Genes: k141_66_174

101. Pyrimidine phosphatase (PMDPHT), EC 3.1.3.-, 3.1.3.104
   5-Amino-6-(5'-phosphoribitylamino)uracil + H2O => 4-(1-D-Ribitylamino)-5-aminouracil + Phosphate  (cytosol)
   Genes: k141_94_77 or (k141_11_21 and k141_94_42)

102. GTP diphosphokinase (GTPDPK), EC 2.7.6.5
   ATP + GTP => AMP + Guanosine 3'-diphosphate 5'-triphosphate + H+  (cytosol)
   Genes: k141_131_108 or k141_84_5

103. Guanosine 3'-diphosphate 5'-triphosphate 3'-diphosphatase (GDPTPDP), EC 3.1.7.2
   Guanosine 3'-diphosphate 5'-triphosphate + H2O => GTP + Diphosphate  (cytosol)
   Genes: k141_131_108 or k141_152_42

104. Hydroxyethylthiazole kinase (HETZK), EC 2.7.1.50
   4-Methyl-5-(2-hydroxyethyl)-thiazole + ATP => 4-Methyl-5-(2-phosphoethyl)-thiazole + ADP + H+  (cytosol)
   Genes: k141_140_166 or k141_97_127

105. Hydroxymethylpyrimidine kinase (ATP) (HMPK1), EC 2.7.1.49
   4-Amino-5-hydroxymethyl-2-methylpyrimidine + ATP => 4-Amino-2-methyl-5-phosphomethylpyrimidine + ADP + H+  (cytosol)
   Genes: k141_31_100

106. Isochorismate synthase (ICHORS), EC 5.4.4.2
   Chorismate <=> Isochorismate  (cytosol)
   Genes: k141_47_171 or k141_47_172

107. Isochorismatase (ICHORT), EC 3.3.2.1
   H2O + Isochorismate => 2,3-Dihydro-2,3-dihydroxybenzoate + Pyruvate  (cytosol)

108. 3-methyl-2-oxobutanoate hydroxymethyltransferase (MOHMT), EC 2.1.2.11
   3-Methyl-2-oxobutanoate + H2O + 5,10-Methylenetetrahydrofolate => 2-Dehydropantoate + 5,6,7,8-Tetrahydrofolate  (cytosol)
   Genes: k141_84_2

109. 2-dehydropantoate 2-reductase (DPR), EC 1.1.1.169
   2-Dehydropantoate + H+ + Nicotinamide adenine dinucleotide phosphate - reduced => Nicotinamide adenine dinucleotide phosphate + (R)-Pantoate  (cytosol)
   Genes: k141_46_109

110. NAD diphosphatase (NADDP), EC 3.6.1.22, 3.6.1.9
   H2O + Nicotinamide adenine dinucleotide => AMP + 2 H+ + NMN  (cytosol)
   Genes: k141_100_65 or k141_111_1 or k141_97_33

111. Nicotinamide-nucleotide adenylyltransferase (NMNAT), EC 2.7.7.1, 2.7.7.18
   ATP + H+ + NMN => Nicotinamide adenine dinucleotide + Diphosphate  (cytosol)
   Genes: k141_46_62

112. Nicotinamide-nucleotide amidase (NMNDA), EC 3.5.1.42
   H2O + NMN => Ammonium + Nicotinate D-ribonucleotide  (cytosol)
   Genes: k141_97_59

113. NAD kinase (NADK), EC 2.7.1.23
   ATP + Nicotinamide adenine dinucleotide => ADP + H+ + Nicotinamide adenine dinucleotide phosphate  (cytosol)
   Genes: k141_95_1

114. NAD nucleosidase (NADN), EC 3.2.2.5, 3.2.2.6, 3.5.1.-
   H2O + Nicotinamide adenine dinucleotide => ADPribose + H+ + Nicotinamide  (cytosol)

115. Nicotinamidase (NNAM), EC 3.5.1.19
   H2O + Nicotinamide => Nicotinate + Ammonium  (cytosol)
   Genes: k141_95_6

116. NAD synthase (nh3) (NADS1), EC 6.3.1.5, 6.3.5.1
   ATP + Deamino-NAD+ + Ammonium => AMP + H+ + Nicotinamide adenine dinucleotide + Diphosphate  (cytosol)
   Genes: k141_47_76

117. Phosphopantothenate-cysteine ligase (PPNCL2), EC 6.3.2.5
   D-4'-Phosphopantothenate + CTP + L-Cysteine => N-((R)-4-Phosphopantothenoyl)-L-cysteine + CMP + H+ + Diphosphate  (cytosol)
   Genes: k141_21_21

118. Phosphopantothenoylcysteine decarboxylase (PPCDC), EC 4.1.1.36
   N-((R)-4-Phosphopantothenoyl)-L-cysteine + H+ => CO2 + Pantetheine 4'-phosphate  (cytosol)
   Genes: k141_21_21

119. Pantetheine-phosphate adenylyltransferase (PTPATi), EC 2.7.7.3
   ATP + H+ + Pantetheine 4'-phosphate => Dephospho-CoA + Diphosphate  (cytosol)
   Genes: k141_115_32

120. Dephospho-CoA kinase (DPCOAK), EC 2.7.1.24
   ATP + Dephospho-CoA => ADP + Coenzyme A + H+  (cytosol)
   Genes: k141_47_248

121. Pyridoxamine kinase (PYDAMK), EC 2.7.1.35
   ATP + Pyridoxamine => ADP + H+ + Pyridoxamine 5'-phosphate  (cytosol)
   Genes: k141_138_79 or k141_31_100

122. Ribosylnicotinamide kinase (RNMK), EC 2.7.1.22
   ATP + N Ribosylnicotinamide => ADP + H+ + NMN  (cytosol)

123. Tyrosine lyase (TYRL), EC 4.1.99.19
   S-Adenosyl-L-methionine + Nicotinamide adenine dinucleotide phosphate - reduced + L-Tyrosine => P-Cresol + 5'-Deoxyadenosine + Dehydroglycine + H+ + L-Methionine + Nicotinamide adenine dinucleotide phosphate  (cytosol)
   Genes: k141_97_128